Biosynthesis of nucleotide sugars - Listeria monocytogenes SLCC2372 (serotype 1/2c)
KEGG pathway lmx01250
Organism: Listeria monocytogenes SLCC2372 (serotype 1/2c) (Prokaryotes > Bacteria > Bacilli > Listeria)
Genes are placed on KEGG's reference pathway by orthology. The organism may not use every step.
Class: Pathway map

## UDP-MurNAc biosynthesis, Fru-6P => UDP-MurNAc (module M00995, complete in this genome)
1. D-Fructose 6-phosphate => D-Glucosamine 6-phosphate. L-Glutamine + D-Fructose 6-phosphate <=> L-Glutamate + D-Glucosamine 6-phosphate (R00768, EC 2.6.1.16). Catalysed by glutamine---fructose-6-phosphate transaminase (isomerizing): glmS (LMOSLCC2372_0738).
2. D-Glucosamine 6-phosphate => alpha-D-Glucosamine 1-phosphate. alpha-D-Glucosamine 1-phosphate <=> D-Glucosamine 6-phosphate (R02060, EC 5.4.2.10). Catalysed by phosphoglucosamine mutase: glmM (LMOSLCC2372_2186).
3. alpha-D-Glucosamine 1-phosphate => N-Acetyl-alpha-D-glucosamine 1-phosphate. Acetyl-CoA + alpha-D-Glucosamine 1-phosphate <=> CoA + N-Acetyl-alpha-D-glucosamine 1-phosphate (R05332, EC 2.3.1.157). Catalysed by bifunctional UDP-N-acetylglucosamine pyrophosphorylase / glucosamine-1-phosphate N-acetyltransferase: gcaD (LMOSLCC2372_0199).
4. N-Acetyl-alpha-D-glucosamine 1-phosphate => UDP-N-acetyl-alpha-D-glucosamine. UTP + N-Acetyl-alpha-D-glucosamine 1-phosphate <=> Diphosphate + UDP-N-acetyl-alpha-D-glucosamine (R00416, EC 2.7.7.23). Catalysed by bifunctional UDP-N-acetylglucosamine pyrophosphorylase / glucosamine-1-phosphate N-acetyltransferase: gcaD.
5. UDP-N-acetyl-alpha-D-glucosamine => UDP-N-acetyl-3-(1-carboxyvinyl)-D-glucosamine. Phosphoenolpyruvate + UDP-N-acetyl-alpha-D-glucosamine <=> UDP-N-acetyl-3-(1-carboxyvinyl)-D-glucosamine + Orthophosphate (R00660, EC 2.5.1.7). Catalysed by UDP-N-acetylglucosamine 1-carboxyvinyltransferase: murA-1 (LMOSLCC2372_2589), murA-2 (LMOSLCC2372_2616).
6. UDP-N-acetyl-3-(1-carboxyvinyl)-D-glucosamine => UDP-N-acetylmuramate. UDP-N-acetylmuramate + NAD+ <=> UDP-N-acetyl-3-(1-carboxyvinyl)-D-glucosamine + NADH + H+ (R03191, EC 1.3.1.98). Catalysed by UDP-N-acetylmuramate dehydrogenase: murB (LMOSLCC2372_1481). Alternatively: UDP-N-acetylmuramate + NADP+ <=> UDP-N-acetyl-3-(1-carboxyvinyl)-D-glucosamine + NADPH + H+ (R03192, EC 1.3.1.98). Catalysed by UDP-N-acetylmuramate dehydrogenase: murB.

## dTDP-L-Rha biosynthesis, Glc-1P => dTDP-L-Rha (module M00793, complete in this genome)
1. D-Glucose 1-phosphate => dTDP-glucose. dTTP + D-Glucose 1-phosphate <=> Diphosphate + dTDP-glucose (R02328, EC 2.7.7.24). Catalysed by glucose-1-phosphate thymidylyltransferase: rfbA (LMOSLCC2372_1095).
2. dTDP-glucose => dTDP-4-oxo-6-deoxy-D-glucose. dTDP-glucose <=> dTDP-4-oxo-6-deoxy-D-glucose + H2O (R06513, EC 4.2.1.46). Catalysed by dTDP-glucose 4,6-dehydratase: rfbB (LMOSLCC2372_1097).
3. dTDP-4-oxo-6-deoxy-D-glucose <=> dTDP-4-dehydro-beta-L-rhamnose (R06514, EC 5.1.3.13). Catalysed by dTDP-4-dehydrorhamnose 3,5-epimerase: rfbC (LMOSLCC2372_1096).
4. dTDP-4-dehydro-beta-L-rhamnose => dTDP-L-rhamnose. dTDP-L-rhamnose + NADP+ <=> dTDP-4-dehydro-beta-L-rhamnose + NADPH + H+ (R02777, EC 1.1.1.133). Catalysed by dTDP-4-dehydrorhamnose reductase: rfbD (LMOSLCC2372_1098).

## UDP-Glc biosynthesis, Glc => UDP-Glc (module M00549, complete in this genome)
1. alpha-D-Glucose => alpha-D-Glucose 6-phosphate. ATP + alpha-D-Glucose <=> ADP + alpha-D-Glucose 6-phosphate (R01786, EC 2.7.1.2). Catalysed by glucokinase: glcK (LMOSLCC2372_1400).
2. alpha-D-Glucose 6-phosphate => D-Glucose 1-phosphate. D-Glucose 1-phosphate <=> alpha-D-Glucose 6-phosphate (R00959, EC 5.4.2.2). Catalysed by phosphoglucomutase: LMOSLCC2372_2537.
3. D-Glucose 1-phosphate => UDP-glucose. UTP + D-Glucose 1-phosphate <=> Diphosphate + UDP-glucose (R00289, EC 2.7.7.9). Catalysed by UTP--glucose-1-phosphate uridylyltransferase: galU (LMOSLCC2372_1092).

## GDP-Man biosynthesis, Fru-6P => GDP-Man (module M01000, partly present)
1. D-Fructose 6-phosphate <=> D-Mannose 6-phosphate. D-Mannose 6-phosphate <=> D-Fructose 6-phosphate (R00772, EC 5.3.1.8). Catalysed by mannose-6-phosphate isomerase: manA (LMOSLCC2372_2178).
2. D-Mannose 6-phosphate <=> D-Mannose 1-phosphate (R01818, EC 5.4.2.8). Catalysed by phosphomannomutase: LMOSLCC2372_0876.
3. D-Mannose 1-phosphate => GDP-mannose. Reaction R00885. No gene is listed for this step.

## Further reactions
N-Acetylmuramic acid 6-phosphate => N-Acetylmuramate. N-Acetylmuramic acid 6-phosphate + H2O <=> N-Acetylmuramate + Orthophosphate (R11785, EC 3.1.3.105). Catalysed by N-acetyl-D-muramate 6-phosphate phosphatase: LMOSLCC2372_2809.
UDP-N-acetyl-alpha-D-glucosamine <=> UDP-N-acetyl-D-mannosamine (R00420, EC 5.1.3.14). Catalysed by UDP-N-acetylglucosamine 2-epimerase (non-hydrolysing): mnaA (LMOSLCC2372_2600).
UDP-glucose <=> UDP-alpha-D-galactose (R00291, EC 5.1.3.2). Catalysed by UDP-glucose 4-epimerase: galE (LMOSLCC2372_2539).
alpha-D-Glucose 6-phosphate <=> D-Fructose 6-phosphate (R13199, EC 5.3.1.9). Catalysed by glucose-6-phosphate isomerase: pgi (LMOSLCC2372_2430).
D-Fructose => D-Fructose 6-phosphate. ATP + D-Fructose <=> ADP + D-Fructose 6-phosphate (R00760, EC 2.7.1.4). Catalysed by fructokinase: scrK (LMOSLCC2372_0823).

## Modules complete in this genome
UDP-Glc biosynthesis, Glc => UDP-Glc (M00549)
dTDP-L-Rha biosynthesis, Glc-1P => dTDP-L-Rha (M00793)
UDP-GlcNAc biosynthesis, prokaryotes, Fru-6P => UDP-GlcNAc (M00909)
UDP-MurNAc biosynthesis, Fru-6P => UDP-MurNAc (M00995)
